Pantothenate and CoA biosynthesis in Eubacterium rectale M104/1
Subsystem of Path2Models BMID000000142615, a genome-scale metabolic model of Eubacterium rectale M104/1. It holds 18 reactions and 15 genes.
The model assigns no subsystems; reactions are grouped by the KEGG pathway of their KEGG reaction, so a group may be only a fragment of its pathway. Arrows are two-way because the pipeline did not curate directions.

- H(+) + 2 pyruvate <=> CO(2) + 2-acetyllactate in the intracellular. pyruvate:pyruvate acetaldehydetransferase (decarboxylating) (EC 2.2.1.6, 4.1.3.18), encoded by ERE_18510 or ERE_28880 or ERE_32000.
- H(+) + 2-acetyllactate + NADPH <=> NADP(+) + 2,3-dihydroxy-3-methylbutanoate in the intracellular. 2,3-Dihydroxy-3-methylbutanoate:NADP+ oxidoreductase (isomerizing) (EC 1.1.1.86), encoded by ERE_32010.
- 2,3-dihydroxy-3-methylbutanoate <=> H2O + 3-methyl-2-oxobutanoate in the intracellular. 2,3-Dihydroxy-3-methylbutanoate hydro-lyase (EC 4.2.1.9), encoded by ERE_28890.
- 3-methyl-2-oxobutanoate + L-glutamate <=> L-valine zwitterion + 2-oxoglutarate in the intracellular. L-Valine:2-oxoglutarate aminotransferase (EC 2.6.1.42, 2.6.1.6), encoded by ERE_06540 or ERE_18030.
- (6R)-5,10-methylenetetrahydrofolate + H2O + 3-methyl-2-oxobutanoate <=> (6S)-5,6,7,8-tetrahydrofolate + 2-dehydropantoate in the intracellular. 5,10-Methylenetetrahydrofolate:3-methyl-2-oxobutanoate hydroxymethyltransferase (EC 2.1.2.11), encoded by ERE_07740.
- H(+) + L-aspartate(1-) <=> CO(2) + beta-alanine zwitterion in the intracellular. L-aspartate 1-carboxy-lyase (beta-alanine-forming) (EC 4.1.1.11, 4.1.1.15), encoded by ERE_07720.
- H(+) + diphosphate(3-) + AMP + (R)-pantothenate <=> beta-alanine zwitterion + ATP + (R)-pantoate in the intracellular. (R)-Pantoate:beta-alanine ligase (AMP-forming) (EC 6.3.2.1), encoded by ERE_07730.
- H2O + (R)-pantothenate <=> beta-alanine zwitterion + (R)-pantoate in the intracellular. Pantothenate amidohydrolase (EC 3.5.1.22), encoded by ERE_07730.
- H(+) + N-[(R)-4-phosphonatopantothenoyl]-L-cysteinate <=> CO(2) + D-pantetheine 4'-phosphate in the intracellular. N-[(R)-4'-Phosphopantothenoyl]-L-cysteine carboxy-lyase (EC 4.1.1.36), encoded by ERE_22490.
- H(+) + D-pantetheine 4'-phosphate + ADP <=> pantetheine + ATP in the intracellular. ATP:pantothenate 4'-phosphotransferase (EC 2.7.1.33, 2.7.1.34), encoded by ERE_02170.
- H(+) + ATP + D-pantetheine 4'-phosphate <=> diphosphate(3-) + 3'-dephospho-CoA(2-) in the intracellular. ATP:pantetheine-4'-phosphate adenylyltransferase (EC 2.7.7.3), encoded by ERE_26500.
- H(+) + CoA + ADP <=> ATP + 3'-dephospho-CoA(2-) in the intracellular. ATP:dephospho-CoA 3'-phosphotransferase (EC 2.7.1.24), encoded by ERE_05490.
- H2O + 3'-dephospho-CoA(2-) <=> 2 H(+) + AMP + D-pantetheine 4'-phosphate in the intracellular. Dephospho-CoA nucleotidohydrolase (EC 3.6.1.9), encoded by ERE_26500.
- H(+) + diphosphate(3-) + AMP + N-[(R)-4-phosphonatopantothenoyl]-L-cysteinate <=> ATP + (R)-4'-phosphopantothenate + L-cysteine zwitterion in the intracellular. (R)-4'-Phosphopantothenate:L-cysteine ligase (EC 6.3.2.5), encoded by ERE_22490.
- (R)-4'-phosphopantothenate + L-cysteine zwitterion + CTP(3-) <=> H(+) + diphosphate(3-) + CMP + N-[(R)-4-phosphonatopantothenoyl]-L-cysteinate in the intracellular. (R)-4'-Phosphopantothenate:L-cysteine ligase (EC 6.3.2.5), encoded by ERE_22490.
- H(+) + N-[(R)-4-phosphonatopantothenoyl]-L-cysteinate + ADP <=> ATP + N-[(R)-pantothenoyl]-L-cysteinate in the intracellular. ATP:pantothenate 4'-phosphotransferase (EC 2.7.1.33), encoded by ERE_02170.
- H(+) + (R)-4'-phosphopantothenate + ADP <=> ATP + (R)-pantothenate in the intracellular. ATP:pantothenate 4'-phosphotransferase (EC 2.7.1.33), encoded by ERE_02170.
- CoA + apo-[acyl-carrier protein] <=> adenosine 3',5'-bisphosphate + holo-[acyl-carrier protein] in the intracellular. CoA:apo-[acyl-carrier-protein] pantetheinephosphotransferase (EC 2.7.8.-, 2.7.8.7), encoded by ERE_09790.